One subsystem of AGORA2 Pseudomonas putida BIRD 1, a genome-scale metabolic model of Pseudomonas putida BIRD 1, version 2.01: 21 reactions and 9 genes.
Reactions are grouped by the subsystem they have in other AGORA2 strains.

1. oxidoreductase, EC 1.14.13.-
   2-Octaprenyl-3-methyl-6-methoxy-1,4-benzoquinone + Nicotinamide adenine dinucleotide phosphate - reduced + O2 → Water + Nicotinamide adenine dinucleotide phosphate + 2-Octaprenyl-3-methyl-5-hydroxy-6-methoxy-1,4-benzoquinone  (cytoplasm)
   Genes: 931281.3.5040_16.peg
   MetaNetX MNXR60025

2. 3-demethylubiquinone-9 3-o-methyltransferase, EC 2.1.1.64
   S-Adenosyl-L-methionine + 2-Octaprenyl-3-methyl-5-hydroxy-6-methoxy-1,4-benzoquinone ⇌ S-Adenosyl-L-homocysteine + Ubiquinone-8  (cytoplasm)
   Genes: 931281.3.3884_11.peg or 931281.3.3884_11.peg or 931281.3.631_10.peg
   MetaNetX MNXR85363

3. S-adenosylmethione:2-demthylmenaquinone methyltransferase (menaquinone 8)
   2-Demethylmenaquinone 8 + S-Adenosyl-L-methionine ⇌ S-Adenosyl-L-homocysteine + proton + Menaquinone 8  (cytoplasm)
   Genes: 931281.3.4841.peg
   MetaNetX MNXR68360

4. Chorismate pyruvate lyase, EC 4.1.3.40
   chorismate → 4-hydroxybenzoate + Pyruvate  (cytoplasm)
   Genes: 931281.3.5161_1.peg
   MetaNetX MNXR1161

5. Hydroxybenzoate octaprenyltransferase, EC 2.5.1.39
   4-hydroxybenzoate + all-trans-Octaprenyl diphosphate → 3-Octaprenyl-4-hydroxybenzoate + Diphosphate  (cytoplasm)
   Genes: 931281.3.5162_4.peg
   MetaNetX MNXR55621

6. Octaprenyl-hydroxybenzoate decarboxylase, EC 4.1.1.-
   3-Octaprenyl-4-hydroxybenzoate + proton → 2-Octaprenylphenol + Carbon dioxide  (cytoplasm)
   Genes: PPUBIRD1_RS25265 or PPUBIRD1_RS03010
   MetaNetX MNXR3978

7. R04987, EC 1.14.13.-
   2-Octaprenylphenol + proton + Nicotinamide adenine dinucleotide phosphate - reduced + O2 → 2-Octaprenyl-6-hydroxyphenol + Water + Nicotinamide adenine dinucleotide phosphate  (cytoplasm)
   Genes: 931281.3.5040_16.peg
   MetaNetX MNXR15867

8. 2-octaprenyl-6-hydroxyphenol methylase, EC 2.1.1.222, 2.1.1.64
   2-Octaprenyl-6-hydroxyphenol + S-Adenosyl-L-methionine → 2-Octaprenyl-6-methoxyphenol + S-Adenosyl-L-homocysteine + proton  (cytoplasm)
   Genes: 931281.3.3884_11.peg or 931281.3.3884_11.peg or 931281.3.631_10.peg
   MetaNetX MNXR3953

9. 2-octaprenyl-6-methoxyphenol hydroxylase, EC 1.14.13.-
   2-Octaprenyl-6-methoxyphenol + O2 → 2-Octaprenyl-6-methoxy-1,4-benzoquinone + Water  (cytoplasm)
   Genes: 931281.3.5042.peg
   MetaNetX MNXR80794

10. 2-octaprenyl-6-methoxyphenol hydroxylase (anaerobic), EC 1.14.13.-
   2-Octaprenyl-6-methoxyphenol + 2 ATP + 3 Water + Nicotinamide adenine dinucleotide → 2-Octaprenyl-6-methoxy-1,4-benzoquinol + 2 ADP + 3 proton + Nicotinamide adenine dinucleotide - reduced + 2 hydrogenphosphate  (cytoplasm)

11. 2-Octaprenyl-6-methoxy-benzoquinol methylase, EC 2.1.1.201
   2-Octaprenyl-6-methoxy-1,4-benzoquinol + S-Adenosyl-L-methionine → 2-Octaprenyl-3-methyl-6-methoxy- 1,4-benzoquinol + S-Adenosyl-L-homocysteine + proton  (cytoplasm)
   MetaNetX MNXR69584

12. 2-Octaprenyl-3-methyl-6-methoxy-1,4-benzoquinol hydroxylase (anaerobic), EC 1.14.13.-
   2-Octaprenyl-3-methyl-6-methoxy- 1,4-benzoquinol + 2 ATP + 3 Water + Nicotinamide adenine dinucleotide → 2-Octaprenyl-3-methyl-5-hydroxy-6-methoxy-1,4-benzoquinol + 2 ADP + 3 proton + Nicotinamide adenine dinucleotide - reduced + 2 hydrogenphosphate  (cytoplasm)
   MetaNetX MNXR69587

13. 3-Dimethylubiquinonol 3-methyltransferase, EC 2.1.1.64
   2-Octaprenyl-3-methyl-5-hydroxy-6-methoxy-1,4-benzoquinol + S-Adenosyl-L-methionine → S-Adenosyl-L-homocysteine + proton + Ubiquinol-8  (cytoplasm)
   MetaNetX MNXR1632

14. 2-Octaprenylphenol hydroxylase (anaerobic)
   2-Octaprenylphenol + 2 ATP + 3 Water + Nicotinamide adenine dinucleotide → 2-Octaprenyl-6-hydroxyphenol + 2 ADP + 3 proton + Nicotinamide adenine dinucleotide - reduced + 2 hydrogenphosphate  (cytoplasm)
   MetaNetX MNXR3981

15. 2 succinyl 6 hydroxy 2 4 cyclohexadiene 1 carboxylate synthase, EC 4.2.99.20, 2.2.1.9
   2-Oxoglutarate + proton + Isochorismate ⇌ 2-Succinyl-6-hydroxy-2,4-cyclohexadiene-1-carboxylate + Carbon dioxide + Pyruvate  (cytoplasm)
   MetaNetX MNXR27537

16. O-succinylbenzoate-CoA synthase, EC 4.2.1.-
   2-Succinyl-6-hydroxy-2,4-cyclohexadiene-1-carboxylate → Water + o-Succinylbenzoate  (cytoplasm)
   MetaNetX MNXR4945

17. o-succinylbenzoate-CoA ligase, EC 6.2.1.26
   ATP + Coenzyme A + o-Succinylbenzoate → AMP + Diphosphate + O-Succinylbenzoyl-CoA  (cytoplasm)
   MetaNetX MNXR4944

18. naphthoate synthase, EC 4.1.3.36
   O-Succinylbenzoyl-CoA → Coenzyme A + 1,4-Dihydroxy-2-naphthoate  (cytoplasm)
   MetaNetX MNXR3857

19. 1,4-dihydroxy-2-naphthoate octaprenyltransferase, EC 2.5.1.74
   1,4-Dihydroxy-2-naphthoate + proton + all-trans-Octaprenyl diphosphate → 2-Demethylmenaquinol 8 + Carbon dioxide + Diphosphate  (cytoplasm)
   MetaNetX MNXR55224

20. S-adenosylmethione:2-demthylmenaquinole methyltransferase (menaquinone 8), EC 2.1.1.163
   2-Demethylmenaquinol 8 + S-Adenosyl-L-methionine → S-Adenosyl-L-homocysteine + proton + Menaquinol 8  (cytoplasm)
   MetaNetX MNXR710

21. isochorismate synthase, EC 5.4.99.6
   chorismate ⇌ Isochorismate  (cytoplasm)
   MetaNetX MNXR3070

Genes: 931281.3.5040_16.peg, 931281.3.5042.peg, 931281.3.4841.peg, 931281.3.5161_1.peg, 931281.3.3884_11.peg, 931281.3.631_10.peg, 931281.3.5162_4.peg, PPUBIRD1_RS25265, PPUBIRD1_RS03010

Subsystem: Ubiquinone and other terpenoid-quinone biosynthesis